Oxidative Phosphorylation in an organism or community that the file does not name
Subsystem of SRR9219822.asm1 (Gibbons-Lab/2021_microbiome_course_data), a genome-scale metabolic model of an organism or community that the file does not name. It holds 60 reactions and 118 genes.
The model file names no subsystems; reactions are grouped by the subsystem or pathway that their identifiers have in BiGG, VMH, KEGG or MetaCyc, so a group may be only a fragment of its pathway.

1. ATP synthase (four protons for one ATP) (periplasm), EC 3.6.3.14
   ADP [cytosol] + 4 H+ [periplasm] + Phosphate [cytosol] ⇌ ATP [cytosol] + H2O [cytosol] + 3 H+ [cytosol]
   Genes: (k141_24_10 and k141_24_11 and k141_24_12 and k141_24_13 and k141_24_14 and k141_24_15 and k141_24_16 and k141_24_9) or (k141_24_10 and k141_24_11 and k141_24_12 and k141_24_13 and k141_24_14 and k141_24_15 and k141_24_16 and k141_24_8 and k141_24_9)

2. Calcium transport via ABC system, EC 3.6.3.8
   ATP [cytosol] + Calcium [extracellular space] + H2O [cytosol] → ADP [cytosol] + Calcium [cytosol] + H+ [cytosol] + Phosphate [cytosol]
   Genes: k141_252_9

3. CYO1b
   2 Ferrocytochrome c C42H53FeN8O6S2 + 0.5 O2 → 2 Ferricytochrome c C42H52FeN8O6S2 + H2O  (cytosol)
   Genes: k141_40_13 and k141_40_14

4. Cytochrome oxidase bd (ubiquinol-8: 2 protons)
   2 H+ [cytosol] + 0.5 O2 [cytosol] + Ubiquinol-8 [cytosol] → H2O [cytosol] + 2 H+ [extracellular space] + Ubiquinone-8 [cytosol]
   Genes: k141_229_10 or (k141_148_12 and k141_229_10) or (k141_228_91 and k141_229_10 and k141_40_12 and k141_40_13 and k141_40_14 and k141_40_15 and k141_40_16) or (k141_229_10 and k141_229_11 and k141_40_12 and k141_40_13 and k141_40_14 and k141_40_15 and k141_40_16)

5. Cytochrome oxidase bd (ubiquinol-8: 2 protons) (periplasm)
   2 H+ [cytosol] + 0.5 O2 [cytosol] + Ubiquinol-8 [cytosol] → H2O [cytosol] + 2 H+ [periplasm] + Ubiquinone-8 [cytosol]
   Genes: (k141_228_90 and k141_228_91) or (k141_229_10 and k141_229_11) or (k141_229_10 and k141_229_11 and k141_229_9)

6. Cytochrome oxidase bo3 (ubiquinol-8: 4 protons) (periplasm)
   4 H+ [cytosol] + 0.5 O2 [cytosol] + Ubiquinol-8 [cytosol] → H2O [cytosol] + 4 H+ [periplasm] + Ubiquinone-8 [cytosol]
   Genes: k141_40_12 and k141_40_13 and k141_40_14 and k141_40_15

7. Cytochrome c oxidase aa3  2 protons1 electron    periplasm
   2 Ferrocytochrome c C42H53FeN8O6S2 [cytosol] + 2 H+ [cytosol] + 0.5 O2 [cytosol] → 2 Ferricytochrome c C42H52FeN8O6S2 [cytosol] + H2O [cytosol] + 2 H+ [periplasm]
   Genes: k141_40_13 and k141_40_14

8. Formate dehydrogenase (quinone-8) (periplasm)
   Formate [periplasm] + 2 H+ [cytosol] + Ubiquinone-8 [cytosol] → CO2 [periplasm] + H+ [periplasm] + Ubiquinol-8 [cytosol]
   Genes: (k141_277_10 and k141_277_11) or (k141_181_4 and k141_181_5 and k141_181_6) or (k141_181_4 and k141_277_10 and k141_277_11) or (k141_277_10 and k141_277_11 and k141_277_9)

9. Formate dehydrogenase (quinone-8) (periplasm), EC 1.2.2.1
   Formate [periplasm] + 2 H+ [cytosol] + Ubiquinone-8 [cytosol] → CO2 [cytosol] + H+ [periplasm] + Ubiquinol-8 [cytosol]
   Genes: (k141_181_4 and k141_181_5 and k141_181_6) or (k141_277_10 and k141_277_11 and k141_277_9)

10. Glycerol-3-phosphate dehydrogenase (ubiquinone-8)
   Glycerol 3-phosphate + Ubiquinone-8 → Dihydroxyacetone phosphate + Ubiquinol-8  (cytosol)
   Genes: k141_202_83 or (k141_139_56 and k141_139_57) or (k141_139_55 and k141_139_56 and k141_139_57)

11. Glucose dehydrogenase (ubiquinone-8 as acceptor) (periplasm)
   D-Glucose [periplasm] + H2O [periplasm] + Ubiquinone-8 [cytosol] → D-Gluconate [periplasm] + H+ [periplasm] + Ubiquinol-8 [cytosol]
   Genes: k141_297_13 or k141_308_40

12. Hydrogenase (ubiquinone-8: 2 protons) (periplasm)
   Hydrogen [cytosol] + 2 H+ [cytosol] + Ubiquinone-8 [cytosol] → 2 H+ [periplasm] + Ubiquinol-8 [cytosol]
   Genes: (k141_150_12 and k141_150_9) or (k141_228_96 and k141_228_97) or (k141_228_95 and k141_228_96 and k141_228_97) or (k141_150_10 and k141_150_11 and k141_150_12 and k141_150_9) or (k141_165_30 and k141_81_59 and k141_81_60 and k141_81_62 and k141_81_63 and k141_81_64) or (k141_81_59 and k141_81_60 and k141_81_61 and k141_81_62 and k141_81_63 and k141_81_64)

13. D-lactate dehydrogenase
   D-Lactate + Ubiquinone-8 → Pyruvate + Ubiquinol-8  (cytosol)
   Genes: k141_72_18 or (k141_63_44 and k141_63_45 and k141_63_46)

14. Pyruvate oxidase
   H2O + Pyruvate + Ubiquinone-8 → Acetate + CO2 + Ubiquinol-8  (cytosol)
   Genes: k141_308_5

15. L-Lactate dehydrogenase (ubiquinone), EC 1.1.2.3
   L-Lactate + Ubiquinone-8 → Pyruvate + Ubiquinol-8  (cytosol)
   Genes: k141_309_58 or (k141_172_5 and k141_172_6 and k141_172_7)

16. NADH dehydrogenase (ubiquinone-8 & 3 protons) (periplasm), EC 1.6.5.3
   4 H+ [cytosol] + Nicotinamide adenine dinucleotide - reduced [cytosol] + Ubiquinone-8 [cytosol] → 3 H+ [periplasm] + Nicotinamide adenine dinucleotide [cytosol] + Ubiquinol-8 [cytosol]
   Genes: (k141_139_89 and k141_144_1 and k141_144_10 and k141_144_11 and k141_144_2 and k141_144_3 and k141_144_4 and k141_144_5 and k141_144_7 and k141_144_8 and k141_144_9) or (k141_139_88 and k141_139_89 and k141_144_1 and k141_144_10 and k141_144_11 and k141_144_2 and k141_144_3 and k141_144_4 and k141_144_5 and k141_144_6 and k141_144_7 and k141_144_8 and k141_144_9)

17. NADH dehydrogenase (ubiquinone-8 )
   H+ + Nicotinamide adenine dinucleotide - reduced + Ubiquinone-8 → Nicotinamide adenine dinucleotide + Ubiquinol-8  (cytosol)
   Genes: k141_139_88 or k141_227_23 or k141_228_73 or k141_24_34 or k141_306_65 or (k141_0_69 and k141_139_88 and k141_139_89 and k141_144_1 and k141_144_10 and k141_144_11 and k141_144_2 and k141_144_3 and k141_144_4 and k141_144_5 and k141_144_6 and k141_144_7 and k141_144_8 and k141_144_9) or (k141_139_88 and k141_139_89 and k141_144_1 and k141_144_10 and k141_144_11 and k141_144_2 and k141_144_3 and k141_144_4 and k141_144_5 and k141_144_6 and k141_144_7 and k141_144_8 and k141_144_9 and k141_227_23)

18. NADPH Quinone Reductase (Ubiquinone-8)
   H+ + Nicotinamide adenine dinucleotide phosphate - reduced + Ubiquinone-8 → Nicotinamide adenine dinucleotide phosphate + Ubiquinol-8  (cytosol)
   Genes: k141_102_22 or k141_77_54

19. NAD transhydrogenase, EC 1.6.1.1, 1.6.1.2, 1.6.1.3
   Nicotinamide adenine dinucleotide + Nicotinamide adenine dinucleotide phosphate - reduced → Nicotinamide adenine dinucleotide - reduced + Nicotinamide adenine dinucleotide phosphate  (cytosol)
   Genes: k141_0_69 or k141_7_9 or (k141_7_10 and k141_7_9)

20. Nitrate reductase (Ubiquinol-8)
   2 H+ [cytosol] + Nitrate [cytosol] + Ubiquinol-8 [cytosol] → H2O [cytosol] + 2 H+ [extracellular space] + Nitrite [cytosol] + Ubiquinone-8 [cytosol]
   Genes: k141_60_11 or (k141_146_6 and k141_146_7 and k141_146_9)

21. Nitrite Reductase (NADH), EC 1.7.1.15, 1.7.1.4
   5 H+ + 3 Nicotinamide adenine dinucleotide - reduced + Nitrite → 2 H2O + 3 Nicotinamide adenine dinucleotide + Ammonium  (cytosol)
   Genes: k141_202_28 or (k141_202_28 and k141_202_29)

22. Nitrate reductase (Ubiquinol-8) (periplasm)
   2 H+ [cytosol] + Nitrate [cytosol] + Ubiquinol-8 [cytosol] → H2O [cytosol] + 2 H+ [periplasm] + Nitrite [cytosol] + Ubiquinone-8 [cytosol]
   Genes: (k141_146_6 and k141_146_7 and k141_146_8 and k141_146_9) or (k141_60_10 and k141_60_11 and k141_60_8 and k141_60_9)

23. Polyphosphate kinase
   ATP + Phosphate → ADP + Diphosphate  (cytosol)
   Genes: k141_165_44

24. Polyphosphate kinase
   ATP + Diphosphate → ADP + Inorganic triphosphate  (cytosol)
   Genes: k141_165_44

25. Quinol monooxygenase (Ubiquinol-8)
   2 O2 + Ubiquinol-8 → 2 H+ + 2 Superoxide anion + Ubiquinone-8  (cytosol)
   Genes: k141_77_53

26. Succinate dehyrdogenase
   Flavin adenine dinucleotide reduced + Ubiquinone-8 → Flavin adenine dinucleotide oxidized + Ubiquinol-8  (cytosol)
   Genes: k141_163_3 or (k141_229_30 and k141_229_31 and k141_229_32 and k141_229_33)

27. Succinate dehydrogenase (irreversible)
   Ubiquinone-8 + Succinate → Fumarate + Ubiquinol-8  (cytosol)
   Genes: (k141_229_30 and k141_229_31) or (k141_229_30 and k141_229_31 and k141_229_33) or (k141_229_30 and k141_229_31 and k141_229_32 and k141_229_33)

28. Tetrathionate Dehydrogenase ubiquinone 8  periplasm
   Ubiquinol-8 [cytosol] + Tetrathionate [periplasm] → 2 H+ [periplasm] + Ubiquinone-8 [cytosol] + 2 Thiosulfate [periplasm]
   Genes: k141_38_132

29. Thiosulfate Dehydrogenase menaquinone 8  periplasm
   2 H+ [periplasm] + Menaquinol 8 [cytosol] + Thiosulfate [periplasm] → Hydrogen sulfide [periplasm] + 2 H+ [cytosol] + Menaquinone 8 [cytosol] + Sulfite [periplasm]
   Genes: k141_224_1 and k141_239_25 and k141_239_26

30. Formate Dehydrogenase (menaquinone-8) (periplasm)
   Formate [periplasm] + 2 H+ [cytosol] + Menaquinone 8 [cytosol] → CO2 [periplasm] + H+ [periplasm] + Menaquinol 8 [cytosol]
   Genes: (k141_277_10 and k141_277_11) or (k141_181_4 and k141_181_5 and k141_181_6) or (k141_181_4 and k141_277_10 and k141_277_11) or (k141_277_10 and k141_277_11 and k141_277_9)

31. Cytochrome oxidase bd (menaquinol-8: 2 protons) (periplasm)
   2 H+ [cytosol] + Menaquinol 8 [cytosol] + 0.5 O2 [cytosol] → H2O [cytosol] + 2 H+ [periplasm] + Menaquinone 8 [cytosol]
   Genes: (k141_228_90 and k141_228_91) or (k141_229_10 and k141_229_11) or (k141_148_11 and k141_148_12 and k141_229_10 and k141_229_11)

32. Formate Dehydrogenase (menaquinone-8) (periplasm), EC 1.2.2.1
   Formate [periplasm] + 2 H+ [cytosol] + Menaquinone 8 [cytosol] → CO2 [cytosol] + H+ [periplasm] + Menaquinol 8 [cytosol]
   Genes: (k141_181_4 and k141_181_5 and k141_181_6) or (k141_277_10 and k141_277_11 and k141_277_9)

33. Dimethyl sulfoxide reductase (Menaquinol 8) (periplasm)
   Dimethyl sulfoxide [periplasm] + Menaquinol 8 [cytosol] → Dimethyl sulfide [periplasm] + H2O [periplasm] + Menaquinone 8 [cytosol]
   Genes: k141_131_2 or k141_247_59 or (k141_131_2 and k141_7_24) or (k141_247_59 and k141_247_60) or (k141_131_2 and k141_131_3 and k141_224_1) or (k141_131_2 and k141_7_22 and k141_7_24 and k141_7_25)

34. Glycerol-3-phosphate dehydrogenase (menaquinone-8)
   Glycerol 3-phosphate + Menaquinone 8 → Dihydroxyacetone phosphate + Menaquinol 8  (cytosol)
   Genes: k141_202_83 or (k141_139_56 and k141_139_57) or (k141_139_55 and k141_139_56 and k141_139_57)

35. Nitrate reductase (Menaquinol-8)
   2 H+ [cytosol] + Menaquinol 8 [cytosol] + Nitrate [cytosol] → H2O [cytosol] + 2 H+ [extracellular space] + Menaquinone 8 [cytosol] + Nitrite [cytosol]
   Genes: k141_146_6 and k141_146_7 and k141_146_9 and k141_60_11

36. Hydrogenase (menaquinone8: 2 protons) (periplasm)
   Hydrogen [cytosol] + 2 H+ [cytosol] + Menaquinone 8 [cytosol] → 2 H+ [periplasm] + Menaquinol 8 [cytosol]
   Genes: (k141_150_12 and k141_150_9) or (k141_228_96 and k141_228_97) or (k141_228_95 and k141_228_96 and k141_228_97) or (k141_150_10 and k141_150_11 and k141_150_12 and k141_150_9)

37. Nitrate reductase (Menaquinol-8) (periplasm)
   2 H+ [cytosol] + Menaquinol 8 [cytosol] + Nitrate [cytosol] → H2O [cytosol] + 2 H+ [periplasm] + Menaquinone 8 [cytosol] + Nitrite [cytosol]
   Genes: (k141_60_10 and k141_60_11) or (k141_60_10 and k141_60_11 and k141_60_8) or (k141_146_6 and k141_146_7 and k141_146_8 and k141_146_9) or (k141_60_10 and k141_60_11 and k141_60_8 and k141_60_9)

38. L-Lactate dehydrogenase (menaquinone), EC 1.1.2.3
   L-Lactate + Menaquinone 8 → Menaquinol 8 + Pyruvate  (cytosol)
   Genes: k141_309_58 or (k141_172_5 and k141_172_6 and k141_172_7)

39. Quinol monooxygenase (menaquinol 8)
   Menaquinol 8 + 2 O2 → 2 H+ + Menaquinone 8 + 2 Superoxide anion  (cytosol)
   Genes: k141_77_53

40. NADH dehydrogenase (menaquinone-8 & 0 protons)
   H+ + Menaquinone 8 + Nicotinamide adenine dinucleotide - reduced → Menaquinol 8 + Nicotinamide adenine dinucleotide  (cytosol)
   Genes: k141_227_23 or k141_228_73 or k141_24_34 or k141_306_65 or (k141_139_88 and k141_139_89 and k141_144_1 and k141_144_10 and k141_144_2 and k141_144_3 and k141_144_6 and k141_144_7 and k141_144_9 and k141_81_59) or (k141_0_69 and k141_139_88 and k141_139_89 and k141_144_1 and k141_144_10 and k141_144_11 and k141_144_2 and k141_144_3 and k141_144_4 and k141_144_5 and k141_144_6 and k141_144_7 and k141_144_8 and k141_144_9) or (k141_139_88 and k141_139_89 and k141_144_1 and k141_144_10 and k141_144_11 and k141_144_2 and k141_144_3 and k141_144_4 and k141_144_5 and k141_144_6 and k141_144_7 and k141_144_8 and k141_144_9 and k141_227_23)

41. Tetrathionate Dehydrogenase menaquinone 8  periplasm
   Menaquinol 8 [cytosol] + Tetrathionate [periplasm] → 2 H+ [periplasm] + Menaquinone 8 [cytosol] + 2 Thiosulfate [periplasm]
   Genes: k141_38_132

42. NADH dehydrogenase (menaquinone-8 & 3 protons) (periplasm), EC 1.6.5.3
   4 H+ [cytosol] + Menaquinone 8 [cytosol] + Nicotinamide adenine dinucleotide - reduced [cytosol] → 3 H+ [periplasm] + Menaquinol 8 [cytosol] + Nicotinamide adenine dinucleotide [cytosol]
   Genes: (k141_139_89 and k141_144_1 and k141_144_10 and k141_144_11 and k141_144_2 and k141_144_3 and k141_144_4 and k141_144_5 and k141_144_7 and k141_144_8 and k141_144_9) or (k141_139_88 and k141_139_89 and k141_144_1 and k141_144_10 and k141_144_11 and k141_144_2 and k141_144_3 and k141_144_4 and k141_144_5 and k141_144_6 and k141_144_7 and k141_144_8 and k141_144_9)

43. Trimethylamine N-oxide reductase (menaquinol 8) (periplasm)
   H+ [periplasm] + Menaquinol 8 [cytosol] + Trimethylamine N-oxide [periplasm] → H2O [periplasm] + Menaquinone 8 [cytosol] + Trimethylamine [periplasm]
   Genes: k141_247_59 or (k141_228_80 and k141_228_81) or (k141_247_59 and k141_247_60)

44. NADPH Quinone Reductase (Menaquinone-8)
   H+ + Menaquinone 8 + Nicotinamide adenine dinucleotide phosphate - reduced → Menaquinol 8 + Nicotinamide adenine dinucleotide phosphate  (cytosol)
   Genes: k141_228_73 or k141_77_54 or (k141_144_6 and k141_165_9)

45. Thiosulfate Dehydrogenase Demethylmenaquinol 8  periplasm
   2-Demethylmenaquinol 8 [cytosol] + 2 H+ [periplasm] + Thiosulfate [periplasm] → 2-Demethylmenaquinone 8 [cytosol] + Hydrogen sulfide [periplasm] + 2 H+ [cytosol] + Sulfite [periplasm]
   Genes: k141_224_1 and k141_239_25 and k141_239_26

46. Glycerol-3-phosphate dehydrogenase (demethylmenaquinone-8), EC 1.1.99.5
   2-Demethylmenaquinone 8 + Glycerol 3-phosphate → 2-Demethylmenaquinol 8 + Dihydroxyacetone phosphate  (cytosol)
   Genes: (k141_139_56 and k141_139_57) or (k141_139_55 and k141_139_56 and k141_139_57)

47. Dimethyl sulfoxide reductase (Demethylmenaquinol 8) (periplasm)
   2-Demethylmenaquinol 8 [cytosol] + Dimethyl sulfoxide [periplasm] → 2-Demethylmenaquinone 8 [cytosol] + Dimethyl sulfide [periplasm] + H2O [periplasm]
   Genes: k141_131_2 or k141_247_59 or (k141_131_2 and k141_7_24) or (k141_247_59 and k141_247_60) or (k141_131_2 and k141_131_3 and k141_224_1)

48. Hydrogenase (Demethylmenaquinone-8: 2 protons) (periplasm), EC 1.18.99.1
   2-Demethylmenaquinone 8 [cytosol] + Hydrogen [cytosol] + 2 H+ [cytosol] → 2-Demethylmenaquinol 8 [cytosol] + 2 H+ [periplasm]
   Genes: (k141_150_12 and k141_150_9) or (k141_228_96 and k141_228_97) or (k141_228_95 and k141_228_96 and k141_228_97) or (k141_150_10 and k141_150_11 and k141_150_12 and k141_150_9)

49. Tetrathionate Dehydrogenase Demethylmenaquinol 8 periplasm
   2-Demethylmenaquinol 8 [cytosol] + Tetrathionate [periplasm] → 2-Demethylmenaquinone 8 [cytosol] + 2 H+ [periplasm] + 2 Thiosulfate [periplasm]
   Genes: k141_38_132

50. NADH dehydrogenase (demethylmenaquinone-8 & 3 protons) (periplasm), EC 1.6.5.3
   2-Demethylmenaquinone 8 [cytosol] + 4 H+ [cytosol] + Nicotinamide adenine dinucleotide - reduced [cytosol] → 2-Demethylmenaquinol 8 [cytosol] + 3 H+ [periplasm] + Nicotinamide adenine dinucleotide [cytosol]
   Genes: (k141_139_89 and k141_144_1 and k141_144_10 and k141_144_11 and k141_144_2 and k141_144_3 and k141_144_4 and k141_144_5 and k141_144_7 and k141_144_8 and k141_144_9) or (k141_139_88 and k141_139_89 and k141_144_1 and k141_144_10 and k141_144_11 and k141_144_2 and k141_144_3 and k141_144_4 and k141_144_5 and k141_144_6 and k141_144_7 and k141_144_8 and k141_144_9)

51. Trimethylamine N-oxide reductase (demethylmenaquinol 8) (periplasm)
   2-Demethylmenaquinol 8 [cytosol] + H+ [periplasm] + Trimethylamine N-oxide [periplasm] → 2-Demethylmenaquinone 8 [cytosol] + H2O [periplasm] + Trimethylamine [periplasm]
   Genes: k141_247_59 or (k141_228_80 and k141_228_81) or (k141_247_59 and k141_247_60)

52. NADH dehydrogenase (demethylmenaquinone-8 & 0 protons)
   2-Demethylmenaquinone 8 + H+ + Nicotinamide adenine dinucleotide - reduced → 2-Demethylmenaquinol 8 + Nicotinamide adenine dinucleotide  (cytosol)
   Genes: k141_227_23 or k141_228_73 or k141_24_34 or k141_306_65 or (k141_139_88 and k141_139_89 and k141_144_1 and k141_144_10 and k141_144_2 and k141_144_3 and k141_144_6 and k141_144_7 and k141_144_9 and k141_81_59) or (k141_0_69 and k141_139_88 and k141_139_89 and k141_144_1 and k141_144_10 and k141_144_11 and k141_144_2 and k141_144_3 and k141_144_4 and k141_144_5 and k141_144_6 and k141_144_7 and k141_144_8 and k141_144_9) or (k141_139_88 and k141_139_89 and k141_144_1 and k141_144_10 and k141_144_11 and k141_144_2 and k141_144_3 and k141_144_4 and k141_144_5 and k141_144_6 and k141_144_7 and k141_144_8 and k141_144_9 and k141_227_23)

53. NADPH Quinone Reductase (2-Demethylmenaquinone-8)
   2-Demethylmenaquinone 8 + H+ + Nicotinamide adenine dinucleotide phosphate - reduced → 2-Demethylmenaquinol 8 + Nicotinamide adenine dinucleotide phosphate  (cytosol)
   Genes: k141_77_54

54. Thiosulfate Dehydrogenase ubiquinone 8  periplasm
   2 H+ [periplasm] + Ubiquinol-8 [cytosol] + Thiosulfate [periplasm] → Hydrogen sulfide [periplasm] + 2 H+ [cytosol] + Ubiquinone-8 [cytosol] + Sulfite [periplasm]
   Genes: k141_224_1 and k141_239_25 and k141_239_26

55. NAD(P) transhydrogenase, EC 1.6.1.1
   2 H+ [extracellular space] + Nicotinamide adenine dinucleotide - reduced [cytosol] + Nicotinamide adenine dinucleotide phosphate [cytosol] → 2 H+ [cytosol] + Nicotinamide adenine dinucleotide [cytosol] + Nicotinamide adenine dinucleotide phosphate - reduced [cytosol]
   Genes: k141_0_69

56. NAD(P) transhydrogenase (periplasm), EC 1.6.1.1
   2 H+ [periplasm] + Nicotinamide adenine dinucleotide - reduced [cytosol] + Nicotinamide adenine dinucleotide phosphate [cytosol] → 2 H+ [cytosol] + Nicotinamide adenine dinucleotide [cytosol] + Nicotinamide adenine dinucleotide phosphate - reduced [cytosol]
   Genes: k141_0_69 or (k141_7_10 and k141_7_9)

57. Thioredoxin reductase (NADPH), EC 1.6.4.5, 1.8.1.9
   H+ + Nicotinamide adenine dinucleotide phosphate - reduced + Oxidized thioredoxin → Nicotinamide adenine dinucleotide phosphate + Reduced thioredoxin  (cytosol)
   Genes: k141_148_13 or k141_202_175 or k141_218_21 or k141_280_16 or k141_307_63 or k141_84_16 or (k141_148_13 and k141_307_63) or (k141_148_13 and k141_84_16) or (k141_202_175 and k141_84_16)

58. Trithionate Reductase
   Ubiquinol-8 [cytosol] + Trithionate [extracellular space] → 4 H+ [cytosol] + Ubiquinone-8 [cytosol] + Sulfite [extracellular space] + Thiosulfate [extracellular space]
   Genes: k141_38_132

59. Crotonobetainyl-CoA: carnitine CoA transferase, EC 2.8.3.21
   L-Carnitine + Crotonobetainyl-CoA ⇌ L-Carnitinyl-CoA + Crotonobetaine  (cytosol)
   Genes: k141_306_73

60. Carnityl-CoA dehydratse, EC 4.2.1.149
   L-Carnitinyl-CoA ⇌ Crotonobetainyl-CoA + H2O  (cytosol)
   Genes: k141_306_75